One subsystem of AGORA2 Bacillus cereus MSX A1, a genome-scale metabolic model of Bacillus cereus MSX A1, version 2.01: 4 reactions and 4 genes.

1. alpha,beta-Dihydroxyethyl-TPP:formaldehyde glycolaldehydetransferase
   alpha,beta-Dihydroxyethyl-ThDP + formaldehyde <-> glycerone + proton + Thiamine diphosphate  (cytosol)
   Genes: WP_000366457.1

2. D-Xylulose-5-phosphate:formaldehyde glycolaldehydetransferase
   formaldehyde + D-xylulose 5-phosphate(2-) <-> glycerone + Glyceraldehyde 3-phosphate  (cytosol)
   Genes: WP_000366457.1

3. 5,10-Methylenetetrahydromethanopterin: NADP+ Oxidoreductase
   5,10-Methylenetetrahydromethanopterin + Nicotinamide adenine dinucleotide phosphate <-> 5,10-Methenyl-5,6,7,8-tetrahydromethanopterin + Nicotinamide adenine dinucleotide phosphate - reduced  (cytosol)
   Genes: WP_000259555.1

4. S-(hydroxymethyl)glutathione:NADP+ oxidoreductase, EC 1.1.1.284
   S-(hydroxymethyl)glutathione(1-) + Nicotinamide adenine dinucleotide phosphate <-> S-formylglutathionate(1-) + proton + Nicotinamide adenine dinucleotide phosphate - reduced  (cytosol)
   Genes: II5_RS09495 or WP_000649089.1

Subsystem: Methane metabolism